De Novo Triacylglycerol Biosynthesis TG(14:1(9Z)/14:1(9Z)/22:6(4Z,7Z,10Z,13Z,16Z,19Z)) (SMP0064362, PW065372)

Organism: Mus musculus
Category: Metabolic

Description:
A triglyceride (TG, triacylglycerol, TAG, or triacylglyceride) is an ester derived from glycerol and three fatty acids. Triglycerides are the main constituents of body fat in humans and other animals, as well as vegetable fat. They are also present in the blood to enable the bidirectional transference of adipose fat and blood glucose from the liver, and are a major component of human skin oils (Wikipedia). De novo biosynthesis of triglycerides is also known as the phosphatidic acid pathway, and it is mainly associated with the liver and adipose tissue. All membrane-localized enzymes are coloured dark green in the image. First, dihydroxyacetone phosphate (or glycerone phosphate) from glycolysis is used by the cytosolic enzyme glycerol-3-phosphate dehydrogenase [NAD(+)] to synthesize sn-glycerol 3-phosphate. Second, the mitochondrial outer membrane enzyme glycerol-3-phosphate acyltransferase esterifies an acyl-group to the sn-1 position of sn-glycerol 3-phosphate to form 1-acyl-sn-glycerol 3-phosphate (lysophosphatidic acid or LPA). The next three steps are localized to the endoplasmic reticulum membrane. The enzyme 1-acyl-sn-glycerol-3-phosphate acyltransferase converts LPA into phosphatidic acid (1,2-diacyl-sn-glycerol 3-phosphate) by esterifying an acyl-group to the sn-2 position of the glycerol backbone. Next, magnesium-dependent phosphatidate phosphatase catalyzes the conversion of phosphatidic acid into diacylglycerol. Last, the enzyme diacylglycerol O-acyltransferase synthesizes triacylglycerol from diacylglycerol and a fatty acyl-CoA.

Reactions:
1. NADH + Dihydroxyacetone phosphate + Hydrogen Ion => NAD + Glycerol 3-phosphate; enzyme: Glycerol-3-phosphate dehydrogenase [NAD(+)], cytoplasmic (Gpd1)
2. Myristoleoyl-CoA + Glycerol 3-phosphate => Coenzyme A + LPA(14:1(9Z)/0:0); enzyme: Glycerol-3-phosphate acyltransferase 1, mitochondrial (Gpam)
3. Transport: LPA(14:1(9Z)/0:0) [Mitochondrial Outer Membrane] => LPA(14:1(9Z)/0:0) [Endoplasmic Reticulum Membrane]
4. Myristoleoyl-CoA + LPA(14:1(9Z)/0:0) => Coenzyme A + PA(14:1(9Z)/14:1(9Z)); enzyme: 1-acyl-sn-glycerol-3-phosphate acyltransferase beta (Agpat2)
5. Water + PA(14:1(9Z)/14:1(9Z)) => DG(14:1(9Z)/14:1(9Z)/0:0) + Phosphate; enzyme: Phosphatidate phosphatase LPIN1 (Lpin1)
6. Docosahexaenoyl-CoA + DG(14:1(9Z)/14:1(9Z)/0:0) => Coenzyme A + TG(14:1(9Z)/14:1(9Z)/22:6(4Z,7Z,10Z,13Z,16Z,19Z)); enzyme: Diacylglycerol O-acyltransferase 1 (Dgat1)

Linked pathways:
Glycolysis via Dihydroxyacetone phosphate

Proteins:
Diacylglycerol O-acyltransferase 1 (Dgat1, Q9Z2A7); Glycerol-3-phosphate acyltransferase 1, mitochondrial (Gpam, Q61586); Phosphatidate phosphatase LPIN1 (Lpin1, Q91ZP3); 1-acyl-sn-glycerol-3-phosphate acyltransferase beta (Agpat2, Q8K3K7); Glycerol-3-phosphate dehydrogenase [NAD(+)], cytoplasmic (Gpd1, P13707)

Metabolites:
Coenzyme A; DG(14:1(9Z)/14:1(9Z)/0:0); Dihydroxyacetone phosphate; Docosahexaenoyl-CoA; Glycerol 3-phosphate; Hydrogen Ion; LPA(14:1(9Z)/0:0); Myristoleoyl-CoA; NAD; NADH; PA(14:1(9Z)/14:1(9Z)); Phosphate; TG(14:1(9Z)/14:1(9Z)/22:6(4Z,7Z,10Z,13Z,16Z,19Z)); Water